Lysine degradation - Salmonella enterica subsp. enterica serovar Typhimurium UK-1
KEGG pathway sej00310
Organism: Salmonella enterica subsp. enterica serovar Typhimurium UK-1 (Prokaryotes > Bacteria > Enterobacteria > Salmonella)
The steps and any description are KEGG's general ones. This genome's genes are matched to them by orthology.
Class: Metabolism > Amino acid metabolism

Lysine degradation, bacteria, L-lysine => succinate (module M00956, complete in this genome)
1. L-Lysine => Cadaverine. L-Lysine <=> Cadaverine + CO2 (R00462, EC 4.1.1.18). Catalysed by lysine decarboxylase: cadA (STMUK_2591), ldcC (STMUK_0236).
2. Cadaverine => 5-Aminopentanal. Cadaverine + 2-Oxoglutarate <=> 5-Aminopentanal + L-Glutamate (R12214, EC 2.6.1.82). Catalysed by putrescine aminotransferase: oat (STMUK_3207).
3. 5-Aminopentanal => 5-Aminopentanoate. 5-Aminopentanal + NAD+ + H2O <=> 5-Aminopentanoate + NADH + H+ (R12215, EC 1.2.1.19). Catalysed by aminobutyraldehyde dehydrogenase: ydcW (STMUK_1566).
4. 5-Aminopentanoate <=> 5-Oxopentanoate. 5-Aminopentanoate + 2-Oxoglutarate <=> 5-Oxopentanoate + L-Glutamate (R02274, EC 2.6.1.48). Catalysed by 4-aminobutyrate aminotransferase / (S)-3-amino-2-methylpropionate transaminase / 5-aminovalerate transaminase: gabT (STMUK_2780).
5. 5-Oxopentanoate <=> Glutarate. 5-Oxopentanoate + NAD+ + H2O <=> Glutarate + NADH + H+ (R02401, EC 1.2.1.20). Catalysed by succinate-semialdehyde dehydrogenase / glutarate-semialdehyde dehydrogenase: gabD (STMUK_2779), STMUK_4506.
6. Glutarate + 2-Oxoglutarate => (S)-2-Hydroxyglutarate + Succinate. Glutarate + 2-Oxoglutarate + Oxygen <=> (S)-2-Hydroxyglutarate + Succinate + CO2 (R12216, EC 1.14.11.64). Catalysed by glutarate dioxygenase: STMUK_2777.
7. (S)-2-Hydroxyglutarate => 2-Oxoglutarate. (S)-2-Hydroxyglutarate + Quinone <=> 2-Oxoglutarate + Hydroquinone (R12217, EC 1.1.5.13). Catalysed by (S)-2-hydroxyglutarate dehydrogenase: ygaF (STMUK_2778).

Lysine degradation, bacteria, L-lysine => glutarate => succinate/acetyl-CoA (module M00957, partly present)
1. L-Lysine => 5-Aminopentanamide. Reaction R00449. No gene is listed for this step.
2. 5-Aminopentanamide => 5-Aminopentanoate. Reaction R02273. No gene is listed for this step.
3. 5-Aminopentanoate <=> 5-Oxopentanoate. Reaction R02274 (gabT), as in step 4 of module M00956.
4. 5-Oxopentanoate <=> Glutarate. Reaction R02401 (gabD, STMUK_4506), as in step 5 of module M00956.
5. Glutarate + 2-Oxoglutarate => (S)-2-Hydroxyglutarate + Succinate. Reaction R12216 (STMUK_2777), as in step 6 of module M00956.
6. (S)-2-Hydroxyglutarate => 2-Oxoglutarate. Reaction R12217 (ygaF), as in step 7 of module M00956.
7. From the product of step 4: Glutarate => Glutaryl-CoA. Reaction R13035. No gene is listed for this step.
8. Glutaryl-CoA => Crotonoyl-CoA. Reaction R02488. No gene is listed for this step.
9. Crotonoyl-CoA => (S)-3-Hydroxybutanoyl-CoA. (S)-3-Hydroxybutanoyl-CoA <=> Crotonoyl-CoA + H2O (R03026, EC 4.2.1.17). Catalysed by 3-hydroxyacyl-CoA dehydrogenase / enoyl-CoA hydratase / 3-hydroxybutyryl-CoA epimerase: fadJ (STMUK_2418); 3-hydroxyacyl-CoA dehydrogenase / enoyl-CoA hydratase / 3-hydroxybutyryl-CoA epimerase / enoyl-CoA isomerase: fadB (STMUK_3967).
10. (S)-3-Hydroxybutanoyl-CoA <=> Acetoacetyl-CoA. (S)-3-Hydroxybutanoyl-CoA + NAD+ <=> Acetoacetyl-CoA + NADH + H+ (R01975, EC 1.1.1.35). Catalysed by 3-hydroxyacyl-CoA dehydrogenase / enoyl-CoA hydratase / 3-hydroxybutyryl-CoA epimerase: fadJ; 3-hydroxyacyl-CoA dehydrogenase / enoyl-CoA hydratase / 3-hydroxybutyryl-CoA epimerase / enoyl-CoA isomerase: fadB.
11. Acetoacetyl-CoA => Acetyl-CoA. 2 Acetyl-CoA <=> CoA + Acetoacetyl-CoA (R00238, EC 2.3.1.9). Catalysed by acetyl-CoA C-acetyltransferase: yqeF (STMUK_3007).

Further reactions
* L-Lysine <=> D-Lysine (R00460, EC 5.1.1.10). Catalysed by amino-acid racemase: ygeA (STMUK_3003).
* 2-Oxoadipate => (R)-2-Hydroxyglutarate. 2-Oxoadipate + Oxygen <=> (R)-2-Hydroxyglutarate + CO2 (R13011, EC 1.13.11.93). Catalysed by 2-oxoadipate dioxygenase/decarboxylase: STMUK_1593.
* (R)-2-Hydroxyglutarate <=> 2-Oxoglutarate (R13036, EC 1.1.-.-). Catalysed by (R)-2-hydroxyglutarate dehydrogenase: ydiJ (STMUK_1331).
* [Dihydrolipoyllysine-residue succinyltransferase] S-glutaryldihydrolipoyllysine => Glutaryl-CoA. Glutaryl-CoA + Enzyme N6-(dihydrolipoyl)lysine <=> CoA + [Dihydrolipoyllysine-residue succinyltransferase] S-glutaryldihydrolipoyllysine (R02571, EC 2.3.1.61). Catalysed by 2-oxoglutarate dehydrogenase E2 component (dihydrolipoamide succinyltransferase): sucB (STMUK_0743).
* Enzyme N6-(dihydrolipoyl)lysine => Enzyme N6-(lipoyl)lysine. Enzyme N6-(dihydrolipoyl)lysine + NAD+ <=> Enzyme N6-(lipoyl)lysine + NADH + H+ (R07618, EC 1.8.1.4). Catalysed by dihydrolipoyl dehydrogenase: lpdA (STMUK_0156).
* D-Lysine => Cadaverine. D-Lysine <=> Cadaverine + CO2 (R12305, EC 4.1.1.116). Catalysed by D-ornithine/D-lysine decarboxylase: STMUK_2390.

Modules complete in this genome
* Lysine degradation, bacteria, L-lysine => succinate (M00956)
